Propanoate metabolism in Lactobacillus jensenii
Subsystem of KBase model GCF_001936235.1, a genome-scale metabolic model of Lactobacillus jensenii. It holds 3 reactions and 2 genes.
The model file names no subsystems; reactions are grouped by the subsystem or pathway that their identifiers have in BiGG, VMH, KEGG or MetaCyc, so a group may be only a fragment of its pathway.

- ATP + Propionate <-> ADP + Propionyl phosphate in the cytosol. ATP:propanoate phosphotransferase (EC 2.7.2.1, 2.7.2.15), encoded by BUE77_RS03510.
- Phosphate + Propionyl-CoA <-> CoA + Propionyl phosphate in the cytosol. propanoyl-CoA:phosphate propanoyltransferase (EC 2.3.1.-, 2.3.1.222, 2.3.1.8), encoded by pta [BUE77_RS03335].
- CoA + H+ + 2-Methylcitrate -> H2O + Oxaloacetate + Propionyl-CoA in the cytosol. propanoyl-CoA:oxaloacetate C-propanoyltransferase (thioester-hydrolysing, 1-carboxyethyl-forming) (EC 2.3.3.5, 4.1.3.31), no gene assigned.